tetrahydromonapterin biosynthesis in an organism or community that the file does not name
Subsystem of filtered-Reactions.tbl (DriesClose/Validation-PaRMMoSaHN), a genome-scale metabolic model of an organism or community that the file does not name. It holds 5 reactions and 1 gene.

- H2O + GTP -> 2 H+ + Formate + 7,8-Dihydroneopterin 3'-triphosphate in the cytosol. GTP 7,8-8,9-dihydrolase (EC 3.5.4.16), encoded by MAHDIM_06575.
- H2O + Formamidopyrimidine nucleoside triphosphate <-> H+ + Formate + 2,5-Diaminopyrimidine nucleoside triphosphate in the cytosol. formamidopyrimidine nucleoside triphosphate amidohydrolase (EC 3.5.4.16), encoded by MAHDIM_06575.
- 2,5-Diaminopyrimidine nucleoside triphosphate <-> 2,5-Diamino-6-(5'-triphosphoryl-3',4'-trihydroxy-2'-oxopentyl)- amino-4-oxopyrimidine in the cytosol. 2,5-Diaminopyrimidine nucleoside triphosphate mutase (EC 3.5.4.16), encoded by MAHDIM_06575.
- 2,5-Diamino-6-(5'-triphosphoryl-3',4'-trihydroxy-2'-oxopentyl)- amino-4-oxopyrimidine -> H2O + 7,8-Dihydroneopterin 3'-triphosphate in the cytosol. 2-Amino-4-hydroxy-6-(erythro-1,2,3-trihydroxypropyl) dihydropteridine triphosphate hydrolase (EC 3.5.4.16), encoded by MAHDIM_06575.
- H2O + GTP -> H+ + Formamidopyrimidine nucleoside triphosphate in the cytosol. GTP 8,9-hydrolase (EC 3.5.4.16), encoded by MAHDIM_06575.